Protein processing in endoplasmic reticulum - Brevibacillus sp. HD3.3A
KEGG pathway breh04141
Organism: Brevibacillus sp. HD3.3A (Prokaryotes > Bacteria > Bacilli > Brevibacillus)
Derived from the reference map by orthology, which does not show that the pathway is active here.
Only part of this genome's gene assignments is listed here.
Class: Genetic Information Processing > Folding, sorting and degradation

Genes:
  htpG (HP435_07405): (GenBank) molecular chaperone HtpG [K04079]
